Glycerophospholipid metabolism in Atopobium parvulum 2 (metagenomic species pangenome msp_1603c)
Subsystem of Gut microbiome atlas model msp_1603c, a genome-scale metabolic model of Atopobium parvulum 2 (metagenomic species pangenome msp_1603c). It holds 5 reactions.
The model file names no subsystems; reactions are grouped by the subsystem or pathway that their identifiers have in BiGG, VMH, KEGG or MetaCyc, so a group may be only a fragment of its pathway.

reaction | equation | compartment | EC | gene rule | PMID
sn-Glycerol-3-phosphate:NAD+ 2-oxidoreductase | NADH + H+ + Glycerone-phosphate → NAD + Glycerol-3-phosphate | cytosol | 1.1.1.8, 1.1.1.94, 1.1.1.261 | - | -
CDPdiacylglycerol:sn-glycerol-3-phosphate 3-phosphatidyltransferase | Glycerol-3-phosphate + CDP-diacylglycerol → CMP + Phosphatidylglycerophosphate | cytosol | 2.7.8.5 | - | -
sn-Glycero-3-phosphocholine glycerophosphohydrolase | H2O + Glycerophosphocholine → Glycerol-3-phosphate + Choline | cytosol | 3.1.4.2, 3.1.4.46 | - | -
sn-Glycero-3-phosphoethanolamine glycerophosphohydrolase | H2O + Glycerophosphoethanolamine → Glycerol-3-phosphate + Aminoethanol | cytosol | 3.1.4.2, 3.1.4.46 | - | -
CTP:phosphatidate cytidyltransferase | CTP + 1,2-diacyl-sn-glycerol 3-phosphate ⇌ PPi + CDP-diacylglycerol | cytosol | 2.7.7.41 | - | -